One subsystem of KBase model GCF_000007785.1, a genome-scale metabolic model of Enterococcus faecalis V583: 3 reactions and 3 genes.
The model file names no subsystems; reactions are grouped by the subsystem or pathway that their identifiers have in BiGG, VMH, KEGG or MetaCyc, so a group may be only a fragment of its pathway.

1. UDP-N-acetylmuramate:L-alanine ligase (ADP-forming), EC 6.3.2.8
   ATP + L-Alanine + UDP-MurNAc → ADP + Phosphate + H+ + UDP-N-acetylmuramoyl-L-alanine  (cytosol)
   Genes: EF1908
   KEGG R03193

2. UDP-N-acetylmuramoyl-L-alanine:D-glutamate ligase(ADP-forming), EC 6.3.2.9
   ATP + D-Glutamate + UDP-N-acetylmuramoyl-L-alanine → ADP + Phosphate + H+ + UDP-N-acetylmuramoyl-L-alanyl-D-glutamate  (cytosol)
   Genes: EF0993
   KEGG R02783

3. glutamate racemase, EC 5.1.1.3
   L-Glutamate ⇌ D-Glutamate  (cytosol)
   Genes: EF1121
   KEGG R00260

Genes: EF1908, EF0993, EF1121

Subsystem: D-Glutamine and D-glutamate metabolism